Pentose phosphate pathway in Bacteroides sp. D1
Subsystem of AGORA 1.03 Bacteroides sp. D1, a genome-scale metabolic model of Bacteroides sp. D1. It holds 20 reactions and 24 genes.

1. 5-dehydro-D-gluconate reductase, EC 1.1.1, 1.1.1.69
   5-Dehydro-D-gluconate + H+ + NADPH <-> D-gluconate + NADP+  (cytosol)
   Genes: 556258.5.peg.246

2. Deoxyribokinase, EC 2.7.1.15
   ATP + 2-deoxy-D-ribose -> 2-deoxy-D-ribose 5-phosphate(2-) + ADP + H+  (cytosol)
   Genes: 556258.5.peg.42 or (556258.5.peg.638 and 556258.5.peg.639) or 556258.5.peg.671

3. 2-Deoxy-D-ribose-5-phosphate acetaldehyde-lyase
   2-deoxy-D-ribose 5-phosphate(2-) <-> acetaldehyde + Glyceraldehyde 3-phosphate  (cytosol)
   Genes: 556258.5.peg.221

4. 2-dehydro-3-deoxy-D-gluconate-6-phosphate
   2-Dehydro-3-deoxy-D-gluconate 6-phosphate <-> Glyceraldehyde 3-phosphate + pyruvate  (cytosol)
   Genes: 556258.5.peg.3779

5. Transaldolase, EC 2.2.1.2
   Glyceraldehyde 3-phosphate + Sedoheptulose 7-phosphate <-> D-Erythrose 4-phosphate + D-Fructose 6-phosphate  (cytosol)
   Genes: 556258.5.peg.4438

6. Sedoheptulose 1,7-bisphosphate D-glyceraldehyde-3-phosphate-lyase, EC 4.1.2, 4.1.2.13
   Sedoheptulose 1,7-bisphosphate <-> Dihydroxyacetone phosphate + D-Erythrose 4-phosphate  (cytosol)
   Genes: 556258.5.peg.1625 or (556258.5.peg.3575 and 556258.5.peg.4437)

7. Transketolase, EC 2.2.1.1
   D-Erythrose 4-phosphate + D-xylulose 5-phosphate(2-) <-> D-Fructose 6-phosphate + Glyceraldehyde 3-phosphate  (cytosol)
   Genes: 556258.5.peg.1458

8. Transketolase, EC 2.2.1.1
   alpha-D-Ribose 5-phosphate + D-xylulose 5-phosphate(2-) <-> Glyceraldehyde 3-phosphate + Sedoheptulose 7-phosphate  (cytosol)
   Genes: 556258.5.peg.1458

9. ATPSedoheptulose 7-phosphate 1-phosphotransferase, EC 2.7.1, 2.7.1.11
   ATP + Sedoheptulose 7-phosphate -> ADP + H+ + Sedoheptulose 1,7-bisphosphate  (cytosol)
   Genes: 556258.5.peg.107 or 556258.5.peg.1629 or 556258.5.peg.3229

10. beta-D-Glucose-6-phosphateNADP+ 1-oxoreductase, EC 1.1.1.363, 1.1.1.49
   beta-D-glucose 6-phosphate + NADP+ <-> 6-phospho-D-glucono-1,5-lactone + H+ + NADPH  (cytosol)
   Genes: 556258.5.peg.1016

11. Glucose 6-Phosphate Dehydrogenase, EC 1.1.1.363, 1.1.1.49
   D-Glucose 6-phosphate + NADP+ <-> 6-phospho-D-glucono-1,5-lactone + H+ + NADPH  (cytosol)
   Genes: 556258.5.peg.1016

12. 6-Phosphogluconolactonase, EC 3.1.1.31
   6-phospho-D-glucono-1,5-lactone + H2O -> 6-Phospho-D-gluconate + H+  (cytosol)
   Genes: 556258.5.peg.1017

13. Phosphogluconate Dehydrogenase, EC 1.1.1.351, 1.1.1.44
   6-Phospho-D-gluconate + NADP+ -> CO2 + NADPH + D-ribulose 5-phosphate(2-)  (cytosol)
   Genes: 556258.5.peg.1603

14. Ribulose 5-Phosphate 3-Epimerase, EC 5.1.3.1
   D-ribulose 5-phosphate(2-) <-> D-xylulose 5-phosphate(2-)  (cytosol)
   Genes: 556258.5.peg.3019

15. Ribose-5-Phosphate Isomerase, EC 5.3.1.6
   alpha-D-Ribose 5-phosphate <-> D-ribulose 5-phosphate(2-)  (cytosol)
   Genes: 556258.5.peg.1457 or 556258.5.peg.3262

16. Ribokinase, EC 2.7.1.15
   ATP + D-ribose -> ADP + H+ + alpha-D-Ribose 5-phosphate  (cytosol)
   Genes: 556258.5.peg.42 or (556258.5.peg.638 and 556258.5.peg.639) or 556258.5.peg.671

17. Phosphoribosylpyrophosphate Synthetase, EC 2.7.6.1
   ATP + alpha-D-Ribose 5-phosphate <-> AMP + H+ + 5-Phospho-alpha-D-ribose 1-diphosphate  (cytosol)
   Genes: 556258.5.peg.2892

18. D-Ribulokinase
   ATP + D-ribulose -> ADP + H+ + D-ribulose 5-phosphate(2-)  (cytosol)
   Genes: 556258.5.peg.1461

19. L-ribulokinase (L-ribulose), EC 2.7.1.16
   ATP + L-Ribulose -> ADP + H+ + L-Ribulose 5-phosphate  (cytosol)
   Genes: 556258.5.peg.1461

20. Xylulokinase, EC 2.7.1.17
   ATP + D-xylulose -> ADP + H+ + D-xylulose 5-phosphate(2-)  (cytosol)
   Genes: 556258.5.peg.4157